One subsystem of Corynebacterium_SEED_model (zhangxinyuya/iCZ870), a genome-scale metabolic model of an organism or community that the file does not name: 3 reactions and 2 genes.
The model file names no subsystems; reactions are grouped by the subsystem or pathway that their identifiers have in BiGG, VMH, KEGG or MetaCyc, so a group may be only a fragment of its pathway.

reaction | equation | compartment | EC | gene rule | PMID
4-hydroxy-5-phenyltetrahydro-1,3-oxazin-2-one:NAD+ oxidoreductase | NAD + 4-Hydroxy-5-phenyltetrahydro-1,3-oxazin-2-one <-> NADH + H+ + 5-Phenyl-1,3-oxazinane-2,4-dione | cytosol_0 | 1.1.1.1 | fig|6666666.1394842.peg.387 or fig|6666666.1394842.peg.2949 | -
alcophosphamide:NAD+ oxidoreductase | NADH + H+ + Aldophosphamide <-> NAD + Alcophosphamide | cytosol_0 | 1.1.1.1 | fig|6666666.1394842.peg.387 or fig|6666666.1394842.peg.2949 | -
2-phenyl-1,3-propanediol monocarbamate:NAD+ oxidoreductase | NAD + 2-Phenyl-1,3-propanediol monocarbamate <-> NADH + H+ + 3-Carbamoyl-2-phenylpropionaldehyde | cytosol_0 | 1.1.1.1 | fig|6666666.1394842.peg.2949 or fig|6666666.1394842.peg.387 | -

Genes: fig|6666666.1394842.peg.387, fig|6666666.1394842.peg.2949

Subsystem: Drug metabolism - cytochrome P450